2702.514 (emmamglass/bacterialvaginosis_interactions): Selenocompound metabolism
Organism: Gardnerella vaginalis
4 reactions and 11 genes.
The model file names no subsystems; reactions are grouped by the subsystem or pathway that their identifiers have in BiGG, VMH, KEGG or MetaCyc, so a group may be only a fragment of its pathway.
The model names genes by KEGG entries, such as gvh:HMPREF9231_0819. These are probably homologs, not this organism's own genes.

1. 5-methyltetrahydropteroyltri-L-glutamate:L-selenohomocysteine Se-methyltransferase (rxn16206_c), EC 2.1.1.13, 2.1.1.14
   Selenohomocysteine + 5-Methyltetrahydropteroyltri-L-glutamate <-> Selenomethionine + Tetrahydropteroyltri-L-glutamate  (cytosol)
   Genes: gvh:HMPREF9231_0819 or daa:AKL17_2636

2. ATP:selenate adenylyltransferase (rxn23129_c), EC 2.7.7.4
   Selenate + ATP <-> PPi + Adenylylselenate  (cytosol)
   Genes: gak:X907_0578 or pmob:HG718_01310 or abq:ABAZ39_06030 or rpe:RPE_1761 or azt:TSH58p_03810

3. Hydrogen selenide:NADP+ oxidoreductase (rxn32752_c), EC 1.8.1.-, 1.8.1.9
   Selenite + 3 NADPH + 4 H+ <-> Selenide + 3 H2O + 3 NADP  (cytosol)
   Genes: gvg:HMPREF0421_20118 or cmr:Cycma_1744 or tsm:ASU32_13775 or tvo:TVG1183005

4. methaneselenol:NADP+ oxidoreductase (rxn16213_c), EC 1.8.1.9
   Methylselenic acid + 2 NADPH + 3 H+ <-> Methaneselenol + 2 H2O + 2 NADP  (cytosol)
   Genes: gvg:HMPREF0421_20118 or cmr:Cycma_1744 or tsm:ASU32_13775 or tvo:TVG1183005